Model Exported from COBRA Toolbox (emilpaulitz/PCM): Lightreactions (part 10 of 19)
Organism: an organism or community that the file does not name
502 reactions and 93 genes.

reaction | equation | compartment | EC | gene rule | PMID
photosystem II | 2 H2O, water [chloroplast] + 4 H+, proton [chloroplast] + 4 Photon [chloroplast] + 2 Plastoquinone-9 [chloroplast] + 0.00585607 prot_G00237 [chloroplast] + 0.0043989 prot_G00266 [chloroplast] + 0.00847227 prot_G00352 [chloroplast] + 0.00840804 prot_G00479 [chloroplast] + 0.00411388 prot_G00580 [chloroplast] + 0.00354605 prot_G00643 [chloroplast] + 0.00334461 prot_G00708 [chloroplast] + 0.0106049 prot_G00787 [chloroplast] + 0.00747528 prot_G00957 [chloroplast] + 0.0118793 prot_G01579 [chloroplast] + 0.0254697 prot_G01604 [chloroplast] + 0.011988 prot_G01631 [chloroplast] + 0.0033811 prot_G01646 [chloroplast] + 0.0170967 prot_G01648 [chloroplast] + 0.00342562 prot_P56779 [chloroplast] + 0.00150243 prot_P56781 [chloroplast] + 0.0025454 prot_P56782 [chloroplast] + 0.00239724 prot_P56790 [chloroplast] + 0.00163125 prot_P60129 [chloroplast] + 0.00139477 prot_P61839 [chloroplast] + 0.00161446 prot_P62095 [chloroplast] + 0.00152104 prot_P62100 [chloroplast] + 0.00138054 prot_P62109 [chloroplast] + 0.00172321 prot_P62113 [chloroplast] → O2, oxygen [chloroplast] + 4 H+, proton [thylakoidLumen] + 2 Plastoquinol-9 [chloroplast] | several | 1.10.3.9 | ATTul_0_CG10090 and ATTul_0_CG10360 and ATTul_0_CG10590 and ATTul_0_CG10670 and ATTul_0_CG10850 and ATTul_0_1G42870 and ATTul_0_1G60580 and ATTul_0_1G71310 and ATTul_0_2G14110 and ATTul_0_2G29660 and ATTul_0_2G29840 and ATTul_0_3G30210 and ATTul_0_3G45920 and ATTul_0_4G15100 and AtCg00070 and AtCg00080 and AtCg00220 and AtCg00300 and AtCg00550 and AtCg00560 and AtCg00570 and AtCg00580 and AtCg00690 and AtCg00700 | -
photosystem II | 2 H2O, water [chloroplast] + 4 H+, proton [chloroplast] + 4 Photon [chloroplast] + 2 Plastoquinone-9 [chloroplast] + 0.00585607 prot_G00237 [chloroplast] + 0.0043989 prot_G00266 [chloroplast] + 0.00847227 prot_G00352 [chloroplast] + 0.00840804 prot_G00479 [chloroplast] + 0.00411388 prot_G00580 [chloroplast] + 0.00354605 prot_G00643 [chloroplast] + 0.00334461 prot_G00708 [chloroplast] + 0.0106049 prot_G00787 [chloroplast] + 0.00747528 prot_G00957 [chloroplast] + 0.0118793 prot_G01579 [chloroplast] + 0.011988 prot_G01631 [chloroplast] + 0.0254697 prot_G01636 [chloroplast] + 0.0033811 prot_G01646 [chloroplast] + 0.0170967 prot_G01665 [chloroplast] + 0.00342562 prot_P56779 [chloroplast] + 0.00150243 prot_P56781 [chloroplast] + 0.0025454 prot_P56782 [chloroplast] + 0.00239724 prot_P56790 [chloroplast] + 0.00163125 prot_P60129 [chloroplast] + 0.00139477 prot_P61839 [chloroplast] + 0.00161446 prot_P62095 [chloroplast] + 0.00152104 prot_P62100 [chloroplast] + 0.00138054 prot_P62109 [chloroplast] + 0.00172321 prot_P62113 [chloroplast] → O2, oxygen [chloroplast] + 4 H+, proton [thylakoidLumen] + 2 Plastoquinol-9 [chloroplast] | several | 1.10.3.9 | ATTul_0_CG10090 and ATTul_0_CG10260 and ATTul_0_CG10660 and ATTul_0_CG10670 and ATTul_0_CG10850 and ATTul_0_1G42870 and ATTul_0_1G60580 and ATTul_0_1G71310 and ATTul_0_2G14110 and ATTul_0_2G29660 and ATTul_0_2G29840 and ATTul_0_3G30210 and ATTul_0_3G45920 and ATTul_0_4G15100 and AtCg00070 and AtCg00080 and AtCg00220 and AtCg00300 and AtCg00550 and AtCg00560 and AtCg00570 and AtCg00580 and AtCg00690 and AtCg00700 | -
photosystem II | 2 H2O, water [chloroplast] + 4 H+, proton [chloroplast] + 4 Photon [chloroplast] + 2 Plastoquinone-9 [chloroplast] + 0.00585607 prot_G00237 [chloroplast] + 0.0043989 prot_G00266 [chloroplast] + 0.00847227 prot_G00352 [chloroplast] + 0.00840804 prot_G00479 [chloroplast] + 0.00411388 prot_G00580 [chloroplast] + 0.00354605 prot_G00643 [chloroplast] + 0.00334461 prot_G00708 [chloroplast] + 0.0106049 prot_G00787 [chloroplast] + 0.00747528 prot_G00957 [chloroplast] + 0.0118793 prot_G01579 [chloroplast] + 0.0033811 prot_G01591 [chloroplast] + 0.0254697 prot_G01604 [chloroplast] + 0.011988 prot_G01631 [chloroplast] + 0.0170967 prot_G01648 [chloroplast] + 0.00342562 prot_P56779 [chloroplast] + 0.00150243 prot_P56781 [chloroplast] + 0.0025454 prot_P56782 [chloroplast] + 0.00239724 prot_P56790 [chloroplast] + 0.00163125 prot_P60129 [chloroplast] + 0.00139477 prot_P61839 [chloroplast] + 0.00161446 prot_P62095 [chloroplast] + 0.00152104 prot_P62100 [chloroplast] + 0.00138054 prot_P62109 [chloroplast] + 0.00172321 prot_P62113 [chloroplast] → O2, oxygen [chloroplast] + 4 H+, proton [thylakoidLumen] + 2 Plastoquinol-9 [chloroplast] | several | 1.10.3.9 | ATTul_0_CG10090 and ATTul_0_CG10360 and ATTul_0_CG10590 and ATTul_0_CG10600 and ATTul_0_CG10850 and ATTul_0_1G42870 and ATTul_0_1G60580 and ATTul_0_1G71310 and ATTul_0_2G14110 and ATTul_0_2G29660 and ATTul_0_2G29840 and ATTul_0_3G30210 and ATTul_0_3G45920 and ATTul_0_4G15100 and AtCg00070 and AtCg00080 and AtCg00220 and AtCg00300 and AtCg00550 and AtCg00560 and AtCg00570 and AtCg00580 and AtCg00690 and AtCg00700 | -
photosystem II | 2 H2O, water [chloroplast] + 4 H+, proton [chloroplast] + 4 Photon [chloroplast] + 2 Plastoquinone-9 [chloroplast] + 0.00585607 prot_G00237 [chloroplast] + 0.0043989 prot_G00266 [chloroplast] + 0.00847227 prot_G00352 [chloroplast] + 0.00840804 prot_G00479 [chloroplast] + 0.00411388 prot_G00580 [chloroplast] + 0.00354605 prot_G00643 [chloroplast] + 0.00334461 prot_G00708 [chloroplast] + 0.0106049 prot_G00787 [chloroplast] + 0.00747528 prot_G00957 [chloroplast] + 0.0118793 prot_G01579 [chloroplast] + 0.0254697 prot_G01604 [chloroplast] + 0.011988 prot_G01631 [chloroplast] + 0.0033811 prot_G01646 [chloroplast] + 0.00878283 prot_G01652 [chloroplast] + 0.00342562 prot_P56779 [chloroplast] + 0.00150243 prot_P56781 [chloroplast] + 0.0025454 prot_P56782 [chloroplast] + 0.00239724 prot_P56790 [chloroplast] + 0.00163125 prot_P60129 [chloroplast] + 0.00139477 prot_P61839 [chloroplast] + 0.00161446 prot_P62095 [chloroplast] + 0.00152104 prot_P62100 [chloroplast] + 0.00138054 prot_P62109 [chloroplast] + 0.00172321 prot_P62113 [chloroplast] → O2, oxygen [chloroplast] + 4 H+, proton [thylakoidLumen] + 2 Plastoquinol-9 [chloroplast] | several | 1.10.3.9 | ATTul_0_CG10090 and ATTul_0_CG10360 and ATTul_0_CG10500 and ATTul_0_CG10670 and ATTul_0_CG10850 and ATTul_0_1G42870 and ATTul_0_1G60580 and ATTul_0_1G71310 and ATTul_0_2G14110 and ATTul_0_2G29660 and ATTul_0_2G29840 and ATTul_0_3G30210 and ATTul_0_3G45920 and ATTul_0_4G15100 and AtCg00070 and AtCg00080 and AtCg00220 and AtCg00300 and AtCg00550 and AtCg00560 and AtCg00570 and AtCg00580 and AtCg00690 and AtCg00700 | -
photosystem II | 2 H2O, water [chloroplast] + 4 H+, proton [chloroplast] + 4 Photon [chloroplast] + 2 Plastoquinone-9 [chloroplast] + 0.00585607 prot_G00237 [chloroplast] + 0.0043989 prot_G00266 [chloroplast] + 0.00847227 prot_G00352 [chloroplast] + 0.00840804 prot_G00479 [chloroplast] + 0.00411388 prot_G00580 [chloroplast] + 0.00354605 prot_G00643 [chloroplast] + 0.00334461 prot_G00708 [chloroplast] + 0.0106049 prot_G00787 [chloroplast] + 0.00747528 prot_G00957 [chloroplast] + 0.0118793 prot_G01579 [chloroplast] + 0.0033811 prot_G01591 [chloroplast] + 0.011988 prot_G01631 [chloroplast] + 0.0254697 prot_G01636 [chloroplast] + 0.0170967 prot_G01665 [chloroplast] + 0.00342562 prot_P56779 [chloroplast] + 0.00150243 prot_P56781 [chloroplast] + 0.0025454 prot_P56782 [chloroplast] + 0.00239724 prot_P56790 [chloroplast] + 0.00163125 prot_P60129 [chloroplast] + 0.00139477 prot_P61839 [chloroplast] + 0.00161446 prot_P62095 [chloroplast] + 0.00152104 prot_P62100 [chloroplast] + 0.00138054 prot_P62109 [chloroplast] + 0.00172321 prot_P62113 [chloroplast] → O2, oxygen [chloroplast] + 4 H+, proton [thylakoidLumen] + 2 Plastoquinol-9 [chloroplast] | several | 1.10.3.9 | ATTul_0_CG10090 and ATTul_0_CG10260 and ATTul_0_CG10600 and ATTul_0_CG10660 and ATTul_0_CG10850 and ATTul_0_1G42870 and ATTul_0_1G60580 and ATTul_0_1G71310 and ATTul_0_2G14110 and ATTul_0_2G29660 and ATTul_0_2G29840 and ATTul_0_3G30210 and ATTul_0_3G45920 and ATTul_0_4G15100 and AtCg00070 and AtCg00080 and AtCg00220 and AtCg00300 and AtCg00550 and AtCg00560 and AtCg00570 and AtCg00580 and AtCg00690 and AtCg00700 | -
photosystem II | 2 H2O, water [chloroplast] + 4 H+, proton [chloroplast] + 4 Photon [chloroplast] + 2 Plastoquinone-9 [chloroplast] + 0.00585607 prot_G00237 [chloroplast] + 0.0043989 prot_G00266 [chloroplast] + 0.00847227 prot_G00352 [chloroplast] + 0.00840804 prot_G00479 [chloroplast] + 0.00411388 prot_G00580 [chloroplast] + 0.00354605 prot_G00643 [chloroplast] + 0.00334461 prot_G00708 [chloroplast] + 0.0106049 prot_G00787 [chloroplast] + 0.00747528 prot_G00957 [chloroplast] + 0.0118793 prot_G01579 [chloroplast] + 0.011988 prot_G01631 [chloroplast] + 0.0254697 prot_G01636 [chloroplast] + 0.0033811 prot_G01646 [chloroplast] + 0.0170967 prot_G01648 [chloroplast] + 0.00342562 prot_P56779 [chloroplast] + 0.00150243 prot_P56781 [chloroplast] + 0.0025454 prot_P56782 [chloroplast] + 0.00239724 prot_P56790 [chloroplast] + 0.00163125 prot_P60129 [chloroplast] + 0.00139477 prot_P61839 [chloroplast] + 0.00161446 prot_P62095 [chloroplast] + 0.00152104 prot_P62100 [chloroplast] + 0.00138054 prot_P62109 [chloroplast] + 0.00172321 prot_P62113 [chloroplast] → O2, oxygen [chloroplast] + 4 H+, proton [thylakoidLumen] + 2 Plastoquinol-9 [chloroplast] | several | 1.10.3.9 | ATTul_0_CG10090 and ATTul_0_CG10260 and ATTul_0_CG10590 and ATTul_0_CG10670 and ATTul_0_CG10850 and ATTul_0_1G42870 and ATTul_0_1G60580 and ATTul_0_1G71310 and ATTul_0_2G14110 and ATTul_0_2G29660 and ATTul_0_2G29840 and ATTul_0_3G30210 and ATTul_0_3G45920 and ATTul_0_4G15100 and AtCg00070 and AtCg00080 and AtCg00220 and AtCg00300 and AtCg00550 and AtCg00560 and AtCg00570 and AtCg00580 and AtCg00690 and AtCg00700 | -
photosystem II | 2 H2O, water [chloroplast] + 4 H+, proton [chloroplast] + 4 Photon [chloroplast] + 2 Plastoquinone-9 [chloroplast] + 0.00585607 prot_G00237 [chloroplast] + 0.0043989 prot_G00266 [chloroplast] + 0.00847227 prot_G00352 [chloroplast] + 0.00840804 prot_G00479 [chloroplast] + 0.00411388 prot_G00580 [chloroplast] + 0.00354605 prot_G00643 [chloroplast] + 0.00334461 prot_G00708 [chloroplast] + 0.0106049 prot_G00787 [chloroplast] + 0.00747528 prot_G00957 [chloroplast] + 0.0254697 prot_G01577 [chloroplast] + 0.0118793 prot_G01579 [chloroplast] + 0.011988 prot_G01631 [chloroplast] + 0.0033811 prot_G01646 [chloroplast] + 0.0170967 prot_G01665 [chloroplast] + 0.00342562 prot_P56779 [chloroplast] + 0.00150243 prot_P56781 [chloroplast] + 0.0025454 prot_P56782 [chloroplast] + 0.00239724 prot_P56790 [chloroplast] + 0.00163125 prot_P60129 [chloroplast] + 0.00139477 prot_P61839 [chloroplast] + 0.00161446 prot_P62095 [chloroplast] + 0.00152104 prot_P62100 [chloroplast] + 0.00138054 prot_P62109 [chloroplast] + 0.00172321 prot_P62113 [chloroplast] → O2, oxygen [chloroplast] + 4 H+, proton [thylakoidLumen] + 2 Plastoquinol-9 [chloroplast] | several | 1.10.3.9 | ATTul_0_CG10090 and ATTul_0_CG10180 and ATTul_0_CG10660 and ATTul_0_CG10670 and ATTul_0_CG10850 and ATTul_0_1G42870 and ATTul_0_1G60580 and ATTul_0_1G71310 and ATTul_0_2G14110 and ATTul_0_2G29660 and ATTul_0_2G29840 and ATTul_0_3G30210 and ATTul_0_3G45920 and ATTul_0_4G15100 and AtCg00070 and AtCg00080 and AtCg00220 and AtCg00300 and AtCg00550 and AtCg00560 and AtCg00570 and AtCg00580 and AtCg00690 and AtCg00700 | -
photosystem II | 2 H2O, water [chloroplast] + 4 H+, proton [chloroplast] + 4 Photon [chloroplast] + 2 Plastoquinone-9 [chloroplast] + 0.00585607 prot_G00237 [chloroplast] + 0.0043989 prot_G00266 [chloroplast] + 0.00847227 prot_G00352 [chloroplast] + 0.00840804 prot_G00479 [chloroplast] + 0.00411388 prot_G00580 [chloroplast] + 0.00354605 prot_G00643 [chloroplast] + 0.00334461 prot_G00708 [chloroplast] + 0.0106049 prot_G00787 [chloroplast] + 0.00747528 prot_G00957 [chloroplast] + 0.0118793 prot_G01579 [chloroplast] + 0.0033811 prot_G01591 [chloroplast] + 0.0254697 prot_G01604 [chloroplast] + 0.011988 prot_G01631 [chloroplast] + 0.00878283 prot_G01652 [chloroplast] + 0.00342562 prot_P56779 [chloroplast] + 0.00150243 prot_P56781 [chloroplast] + 0.0025454 prot_P56782 [chloroplast] + 0.00239724 prot_P56790 [chloroplast] + 0.00163125 prot_P60129 [chloroplast] + 0.00139477 prot_P61839 [chloroplast] + 0.00161446 prot_P62095 [chloroplast] + 0.00152104 prot_P62100 [chloroplast] + 0.00138054 prot_P62109 [chloroplast] + 0.00172321 prot_P62113 [chloroplast] → O2, oxygen [chloroplast] + 4 H+, proton [thylakoidLumen] + 2 Plastoquinol-9 [chloroplast] | several | 1.10.3.9 | ATTul_0_CG10090 and ATTul_0_CG10360 and ATTul_0_CG10500 and ATTul_0_CG10600 and ATTul_0_CG10850 and ATTul_0_1G42870 and ATTul_0_1G60580 and ATTul_0_1G71310 and ATTul_0_2G14110 and ATTul_0_2G29660 and ATTul_0_2G29840 and ATTul_0_3G30210 and ATTul_0_3G45920 and ATTul_0_4G15100 and AtCg00070 and AtCg00080 and AtCg00220 and AtCg00300 and AtCg00550 and AtCg00560 and AtCg00570 and AtCg00580 and AtCg00690 and AtCg00700 | -
photosystem II | 2 H2O, water [chloroplast] + 4 H+, proton [chloroplast] + 4 Photon [chloroplast] + 2 Plastoquinone-9 [chloroplast] + 0.00585607 prot_G00237 [chloroplast] + 0.0043989 prot_G00266 [chloroplast] + 0.00847227 prot_G00352 [chloroplast] + 0.00840804 prot_G00479 [chloroplast] + 0.00411388 prot_G00580 [chloroplast] + 0.00354605 prot_G00643 [chloroplast] + 0.00334461 prot_G00708 [chloroplast] + 0.00721216 prot_G01189 [chloroplast] + 0.0106338 prot_G01275 [chloroplast] + 0.0033811 prot_G01591 [chloroplast] + 0.0254697 prot_G01604 [chloroplast] + 0.011988 prot_G01631 [chloroplast] + 0.0118793 prot_G01658 [chloroplast] + 0.0170967 prot_G01665 [chloroplast] + 0.00342562 prot_P56779 [chloroplast] + 0.00150243 prot_P56781 [chloroplast] + 0.0025454 prot_P56782 [chloroplast] + 0.00239724 prot_P56790 [chloroplast] + 0.00163125 prot_P60129 [chloroplast] + 0.00139477 prot_P61839 [chloroplast] + 0.00161446 prot_P62095 [chloroplast] + 0.00152104 prot_P62100 [chloroplast] + 0.00138054 prot_P62109 [chloroplast] + 0.00172321 prot_P62113 [chloroplast] → O2, oxygen [chloroplast] + 4 H+, proton [thylakoidLumen] + 2 Plastoquinol-9 [chloroplast] | several | 1.10.3.9 | ATTul_0_CG10040 and ATTul_0_CG10090 and ATTul_0_CG10360 and ATTul_0_CG10600 and ATTul_0_CG10660 and ATTul_0_1G42870 and ATTul_0_1G60580 and ATTul_0_1G71310 and ATTul_0_2G14110 and ATTul_0_2G29660 and ATTul_0_2G29840 and ATTul_0_3G30210 and ATTul_0_4G28750 and ATTul_0_5G64820 and AtCg00070 and AtCg00080 and AtCg00220 and AtCg00300 and AtCg00550 and AtCg00560 and AtCg00570 and AtCg00580 and AtCg00690 and AtCg00700 | -
photosystem II | 2 H2O, water [chloroplast] + 4 H+, proton [chloroplast] + 4 Photon [chloroplast] + 2 Plastoquinone-9 [chloroplast] + 0.00585607 prot_G00237 [chloroplast] + 0.0043989 prot_G00266 [chloroplast] + 0.00847227 prot_G00352 [chloroplast] + 0.00840804 prot_G00479 [chloroplast] + 0.00411388 prot_G00580 [chloroplast] + 0.00354605 prot_G00643 [chloroplast] + 0.00334461 prot_G00708 [chloroplast] + 0.0106049 prot_G00787 [chloroplast] + 0.00747528 prot_G00957 [chloroplast] + 0.0118793 prot_G01579 [chloroplast] + 0.0033811 prot_G01591 [chloroplast] + 0.011988 prot_G01631 [chloroplast] + 0.0254697 prot_G01636 [chloroplast] + 0.0170967 prot_G01648 [chloroplast] + 0.00342562 prot_P56779 [chloroplast] + 0.00150243 prot_P56781 [chloroplast] + 0.0025454 prot_P56782 [chloroplast] + 0.00239724 prot_P56790 [chloroplast] + 0.00163125 prot_P60129 [chloroplast] + 0.00139477 prot_P61839 [chloroplast] + 0.00161446 prot_P62095 [chloroplast] + 0.00152104 prot_P62100 [chloroplast] + 0.00138054 prot_P62109 [chloroplast] + 0.00172321 prot_P62113 [chloroplast] → O2, oxygen [chloroplast] + 4 H+, proton [thylakoidLumen] + 2 Plastoquinol-9 [chloroplast] | several | 1.10.3.9 | ATTul_0_CG10090 and ATTul_0_CG10260 and ATTul_0_CG10590 and ATTul_0_CG10600 and ATTul_0_CG10850 and ATTul_0_1G42870 and ATTul_0_1G60580 and ATTul_0_1G71310 and ATTul_0_2G14110 and ATTul_0_2G29660 and ATTul_0_2G29840 and ATTul_0_3G30210 and ATTul_0_3G45920 and ATTul_0_4G15100 and AtCg00070 and AtCg00080 and AtCg00220 and AtCg00300 and AtCg00550 and AtCg00560 and AtCg00570 and AtCg00580 and AtCg00690 and AtCg00700 | -
photosystem II | 2 H2O, water [chloroplast] + 4 H+, proton [chloroplast] + 4 Photon [chloroplast] + 2 Plastoquinone-9 [chloroplast] + 0.00585607 prot_G00237 [chloroplast] + 0.0043989 prot_G00266 [chloroplast] + 0.00847227 prot_G00352 [chloroplast] + 0.00840804 prot_G00479 [chloroplast] + 0.00411388 prot_G00580 [chloroplast] + 0.00354605 prot_G00643 [chloroplast] + 0.00334461 prot_G00708 [chloroplast] + 0.0106049 prot_G00787 [chloroplast] + 0.00747528 prot_G00957 [chloroplast] + 0.0254697 prot_G01577 [chloroplast] + 0.0118793 prot_G01579 [chloroplast] + 0.0033811 prot_G01591 [chloroplast] + 0.011988 prot_G01631 [chloroplast] + 0.0170967 prot_G01665 [chloroplast] + 0.00342562 prot_P56779 [chloroplast] + 0.00150243 prot_P56781 [chloroplast] + 0.0025454 prot_P56782 [chloroplast] + 0.00239724 prot_P56790 [chloroplast] + 0.00163125 prot_P60129 [chloroplast] + 0.00139477 prot_P61839 [chloroplast] + 0.00161446 prot_P62095 [chloroplast] + 0.00152104 prot_P62100 [chloroplast] + 0.00138054 prot_P62109 [chloroplast] + 0.00172321 prot_P62113 [chloroplast] → O2, oxygen [chloroplast] + 4 H+, proton [thylakoidLumen] + 2 Plastoquinol-9 [chloroplast] | several | 1.10.3.9 | ATTul_0_CG10090 and ATTul_0_CG10180 and ATTul_0_CG10600 and ATTul_0_CG10660 and ATTul_0_CG10850 and ATTul_0_1G42870 and ATTul_0_1G60580 and ATTul_0_1G71310 and ATTul_0_2G14110 and ATTul_0_2G29660 and ATTul_0_2G29840 and ATTul_0_3G30210 and ATTul_0_3G45920 and ATTul_0_4G15100 and AtCg00070 and AtCg00080 and AtCg00220 and AtCg00300 and AtCg00550 and AtCg00560 and AtCg00570 and AtCg00580 and AtCg00690 and AtCg00700 | -
photosystem II | 2 H2O, water [chloroplast] + 4 H+, proton [chloroplast] + 4 Photon [chloroplast] + 2 Plastoquinone-9 [chloroplast] + 0.00585607 prot_G00237 [chloroplast] + 0.0043989 prot_G00266 [chloroplast] + 0.00847227 prot_G00352 [chloroplast] + 0.00840804 prot_G00479 [chloroplast] + 0.00411388 prot_G00580 [chloroplast] + 0.00354605 prot_G00643 [chloroplast] + 0.00334461 prot_G00708 [chloroplast] + 0.0106049 prot_G00787 [chloroplast] + 0.00747528 prot_G00957 [chloroplast] + 0.0254697 prot_G01577 [chloroplast] + 0.0118793 prot_G01579 [chloroplast] + 0.011988 prot_G01631 [chloroplast] + 0.0033811 prot_G01646 [chloroplast] + 0.0170967 prot_G01648 [chloroplast] + 0.00342562 prot_P56779 [chloroplast] + 0.00150243 prot_P56781 [chloroplast] + 0.0025454 prot_P56782 [chloroplast] + 0.00239724 prot_P56790 [chloroplast] + 0.00163125 prot_P60129 [chloroplast] + 0.00139477 prot_P61839 [chloroplast] + 0.00161446 prot_P62095 [chloroplast] + 0.00152104 prot_P62100 [chloroplast] + 0.00138054 prot_P62109 [chloroplast] + 0.00172321 prot_P62113 [chloroplast] → O2, oxygen [chloroplast] + 4 H+, proton [thylakoidLumen] + 2 Plastoquinol-9 [chloroplast] | several | 1.10.3.9 | ATTul_0_CG10090 and ATTul_0_CG10180 and ATTul_0_CG10590 and ATTul_0_CG10670 and ATTul_0_CG10850 and ATTul_0_1G42870 and ATTul_0_1G60580 and ATTul_0_1G71310 and ATTul_0_2G14110 and ATTul_0_2G29660 and ATTul_0_2G29840 and ATTul_0_3G30210 and ATTul_0_3G45920 and ATTul_0_4G15100 and AtCg00070 and AtCg00080 and AtCg00220 and AtCg00300 and AtCg00550 and AtCg00560 and AtCg00570 and AtCg00580 and AtCg00690 and AtCg00700 | -
photosystem II | 2 H2O, water [chloroplast] + 4 H+, proton [chloroplast] + 4 Photon [chloroplast] + 2 Plastoquinone-9 [chloroplast] + 0.00585607 prot_G00237 [chloroplast] + 0.0043989 prot_G00266 [chloroplast] + 0.00847227 prot_G00352 [chloroplast] + 0.00840804 prot_G00479 [chloroplast] + 0.00411388 prot_G00580 [chloroplast] + 0.00354605 prot_G00643 [chloroplast] + 0.00334461 prot_G00708 [chloroplast] + 0.0106049 prot_G00787 [chloroplast] + 0.00747528 prot_G00957 [chloroplast] + 0.0118793 prot_G01579 [chloroplast] + 0.011988 prot_G01631 [chloroplast] + 0.0254697 prot_G01636 [chloroplast] + 0.0033811 prot_G01646 [chloroplast] + 0.00878283 prot_G01652 [chloroplast] + 0.00342562 prot_P56779 [chloroplast] + 0.00150243 prot_P56781 [chloroplast] + 0.0025454 prot_P56782 [chloroplast] + 0.00239724 prot_P56790 [chloroplast] + 0.00163125 prot_P60129 [chloroplast] + 0.00139477 prot_P61839 [chloroplast] + 0.00161446 prot_P62095 [chloroplast] + 0.00152104 prot_P62100 [chloroplast] + 0.00138054 prot_P62109 [chloroplast] + 0.00172321 prot_P62113 [chloroplast] → O2, oxygen [chloroplast] + 4 H+, proton [thylakoidLumen] + 2 Plastoquinol-9 [chloroplast] | several | 1.10.3.9 | ATTul_0_CG10090 and ATTul_0_CG10260 and ATTul_0_CG10500 and ATTul_0_CG10670 and ATTul_0_CG10850 and ATTul_0_1G42870 and ATTul_0_1G60580 and ATTul_0_1G71310 and ATTul_0_2G14110 and ATTul_0_2G29660 and ATTul_0_2G29840 and ATTul_0_3G30210 and ATTul_0_3G45920 and ATTul_0_4G15100 and AtCg00070 and AtCg00080 and AtCg00220 and AtCg00300 and AtCg00550 and AtCg00560 and AtCg00570 and AtCg00580 and AtCg00690 and AtCg00700 | -
photosystem II | 2 H2O, water [chloroplast] + 4 H+, proton [chloroplast] + 4 Photon [chloroplast] + 2 Plastoquinone-9 [chloroplast] + 0.00585607 prot_G00237 [chloroplast] + 0.0043989 prot_G00266 [chloroplast] + 0.00847227 prot_G00352 [chloroplast] + 0.00840804 prot_G00479 [chloroplast] + 0.00411388 prot_G00580 [chloroplast] + 0.00354605 prot_G00643 [chloroplast] + 0.00334461 prot_G00708 [chloroplast] + 0.0106049 prot_G00787 [chloroplast] + 0.00747528 prot_G00957 [chloroplast] + 0.0118793 prot_G01579 [chloroplast] + 0.011988 prot_G01631 [chloroplast] + 0.0033811 prot_G01646 [chloroplast] + 0.0115804 prot_G01647 [chloroplast] + 0.0170967 prot_G01665 [chloroplast] + 0.00342562 prot_P56779 [chloroplast] + 0.00150243 prot_P56781 [chloroplast] + 0.0025454 prot_P56782 [chloroplast] + 0.00239724 prot_P56790 [chloroplast] + 0.00163125 prot_P60129 [chloroplast] + 0.00139477 prot_P61839 [chloroplast] + 0.00161446 prot_P62095 [chloroplast] + 0.00152104 prot_P62100 [chloroplast] + 0.00138054 prot_P62109 [chloroplast] + 0.00172321 prot_P62113 [chloroplast] → O2, oxygen [chloroplast] + 4 H+, proton [thylakoidLumen] + 2 Plastoquinol-9 [chloroplast] | several | 1.10.3.9 | ATTul_0_CG10090 and ATTul_0_CG10100 and ATTul_0_CG10660 and ATTul_0_CG10670 and ATTul_0_CG10850 and ATTul_0_1G42870 and ATTul_0_1G60580 and ATTul_0_1G71310 and ATTul_0_2G14110 and ATTul_0_2G29660 and ATTul_0_2G29840 and ATTul_0_3G30210 and ATTul_0_3G45920 and ATTul_0_4G15100 and AtCg00070 and AtCg00080 and AtCg00220 and AtCg00300 and AtCg00550 and AtCg00560 and AtCg00570 and AtCg00580 and AtCg00690 and AtCg00700 | -
photosystem II | 2 H2O, water [chloroplast] + 4 H+, proton [chloroplast] + 4 Photon [chloroplast] + 2 Plastoquinone-9 [chloroplast] + 0.00585607 prot_G00237 [chloroplast] + 0.0043989 prot_G00266 [chloroplast] + 0.00847227 prot_G00352 [chloroplast] + 0.00840804 prot_G00479 [chloroplast] + 0.00411388 prot_G00580 [chloroplast] + 0.00354605 prot_G00643 [chloroplast] + 0.00334461 prot_G00708 [chloroplast] + 0.0106049 prot_G00787 [chloroplast] + 0.00747528 prot_G00957 [chloroplast] + 0.0254697 prot_G01577 [chloroplast] + 0.0118793 prot_G01579 [chloroplast] + 0.0033811 prot_G01591 [chloroplast] + 0.011988 prot_G01631 [chloroplast] + 0.0170967 prot_G01648 [chloroplast] + 0.00342562 prot_P56779 [chloroplast] + 0.00150243 prot_P56781 [chloroplast] + 0.0025454 prot_P56782 [chloroplast] + 0.00239724 prot_P56790 [chloroplast] + 0.00163125 prot_P60129 [chloroplast] + 0.00139477 prot_P61839 [chloroplast] + 0.00161446 prot_P62095 [chloroplast] + 0.00152104 prot_P62100 [chloroplast] + 0.00138054 prot_P62109 [chloroplast] + 0.00172321 prot_P62113 [chloroplast] → O2, oxygen [chloroplast] + 4 H+, proton [thylakoidLumen] + 2 Plastoquinol-9 [chloroplast] | several | 1.10.3.9 | ATTul_0_CG10090 and ATTul_0_CG10180 and ATTul_0_CG10590 and ATTul_0_CG10600 and ATTul_0_CG10850 and ATTul_0_1G42870 and ATTul_0_1G60580 and ATTul_0_1G71310 and ATTul_0_2G14110 and ATTul_0_2G29660 and ATTul_0_2G29840 and ATTul_0_3G30210 and ATTul_0_3G45920 and ATTul_0_4G15100 and AtCg00070 and AtCg00080 and AtCg00220 and AtCg00300 and AtCg00550 and AtCg00560 and AtCg00570 and AtCg00580 and AtCg00690 and AtCg00700 | -
photosystem II | 2 H2O, water [chloroplast] + 4 H+, proton [chloroplast] + 4 Photon [chloroplast] + 2 Plastoquinone-9 [chloroplast] + 0.00585607 prot_G00237 [chloroplast] + 0.0043989 prot_G00266 [chloroplast] + 0.00847227 prot_G00352 [chloroplast] + 0.00840804 prot_G00479 [chloroplast] + 0.00411388 prot_G00580 [chloroplast] + 0.00354605 prot_G00643 [chloroplast] + 0.00334461 prot_G00708 [chloroplast] + 0.0106049 prot_G00787 [chloroplast] + 0.00747528 prot_G00957 [chloroplast] + 0.0118793 prot_G01579 [chloroplast] + 0.0033811 prot_G01591 [chloroplast] + 0.011988 prot_G01631 [chloroplast] + 0.0254697 prot_G01636 [chloroplast] + 0.00878283 prot_G01652 [chloroplast] + 0.00342562 prot_P56779 [chloroplast] + 0.00150243 prot_P56781 [chloroplast] + 0.0025454 prot_P56782 [chloroplast] + 0.00239724 prot_P56790 [chloroplast] + 0.00163125 prot_P60129 [chloroplast] + 0.00139477 prot_P61839 [chloroplast] + 0.00161446 prot_P62095 [chloroplast] + 0.00152104 prot_P62100 [chloroplast] + 0.00138054 prot_P62109 [chloroplast] + 0.00172321 prot_P62113 [chloroplast] → O2, oxygen [chloroplast] + 4 H+, proton [thylakoidLumen] + 2 Plastoquinol-9 [chloroplast] | several | 1.10.3.9 | ATTul_0_CG10090 and ATTul_0_CG10260 and ATTul_0_CG10500 and ATTul_0_CG10600 and ATTul_0_CG10850 and ATTul_0_1G42870 and ATTul_0_1G60580 and ATTul_0_1G71310 and ATTul_0_2G14110 and ATTul_0_2G29660 and ATTul_0_2G29840 and ATTul_0_3G30210 and ATTul_0_3G45920 and ATTul_0_4G15100 and AtCg00070 and AtCg00080 and AtCg00220 and AtCg00300 and AtCg00550 and AtCg00560 and AtCg00570 and AtCg00580 and AtCg00690 and AtCg00700 | -
photosystem II | 2 H2O, water [chloroplast] + 4 H+, proton [chloroplast] + 4 Photon [chloroplast] + 2 Plastoquinone-9 [chloroplast] + 0.00585607 prot_G00237 [chloroplast] + 0.0043989 prot_G00266 [chloroplast] + 0.00847227 prot_G00352 [chloroplast] + 0.00840804 prot_G00479 [chloroplast] + 0.00411388 prot_G00580 [chloroplast] + 0.00354605 prot_G00643 [chloroplast] + 0.00334461 prot_G00708 [chloroplast] + 0.0106049 prot_G00787 [chloroplast] + 0.00747528 prot_G00957 [chloroplast] + 0.0118793 prot_G01579 [chloroplast] + 0.0033811 prot_G01591 [chloroplast] + 0.011988 prot_G01631 [chloroplast] + 0.0115804 prot_G01647 [chloroplast] + 0.0170967 prot_G01665 [chloroplast] + 0.00342562 prot_P56779 [chloroplast] + 0.00150243 prot_P56781 [chloroplast] + 0.0025454 prot_P56782 [chloroplast] + 0.00239724 prot_P56790 [chloroplast] + 0.00163125 prot_P60129 [chloroplast] + 0.00139477 prot_P61839 [chloroplast] + 0.00161446 prot_P62095 [chloroplast] + 0.00152104 prot_P62100 [chloroplast] + 0.00138054 prot_P62109 [chloroplast] + 0.00172321 prot_P62113 [chloroplast] → O2, oxygen [chloroplast] + 4 H+, proton [thylakoidLumen] + 2 Plastoquinol-9 [chloroplast] | several | 1.10.3.9 | ATTul_0_CG10090 and ATTul_0_CG10100 and ATTul_0_CG10600 and ATTul_0_CG10660 and ATTul_0_CG10850 and ATTul_0_1G42870 and ATTul_0_1G60580 and ATTul_0_1G71310 and ATTul_0_2G14110 and ATTul_0_2G29660 and ATTul_0_2G29840 and ATTul_0_3G30210 and ATTul_0_3G45920 and ATTul_0_4G15100 and AtCg00070 and AtCg00080 and AtCg00220 and AtCg00300 and AtCg00550 and AtCg00560 and AtCg00570 and AtCg00580 and AtCg00690 and AtCg00700 | -
photosystem II | 2 H2O, water [chloroplast] + 4 H+, proton [chloroplast] + 4 Photon [chloroplast] + 2 Plastoquinone-9 [chloroplast] + 0.00585607 prot_G00237 [chloroplast] + 0.0043989 prot_G00266 [chloroplast] + 0.00847227 prot_G00352 [chloroplast] + 0.00840804 prot_G00479 [chloroplast] + 0.00411388 prot_G00580 [chloroplast] + 0.00354605 prot_G00643 [chloroplast] + 0.00334461 prot_G00708 [chloroplast] + 0.0106049 prot_G00787 [chloroplast] + 0.00747528 prot_G00957 [chloroplast] + 0.0118793 prot_G01579 [chloroplast] + 0.011988 prot_G01631 [chloroplast] + 0.0033811 prot_G01646 [chloroplast] + 0.0115804 prot_G01647 [chloroplast] + 0.0170967 prot_G01648 [chloroplast] + 0.00342562 prot_P56779 [chloroplast] + 0.00150243 prot_P56781 [chloroplast] + 0.0025454 prot_P56782 [chloroplast] + 0.00239724 prot_P56790 [chloroplast] + 0.00163125 prot_P60129 [chloroplast] + 0.00139477 prot_P61839 [chloroplast] + 0.00161446 prot_P62095 [chloroplast] + 0.00152104 prot_P62100 [chloroplast] + 0.00138054 prot_P62109 [chloroplast] + 0.00172321 prot_P62113 [chloroplast] → O2, oxygen [chloroplast] + 4 H+, proton [thylakoidLumen] + 2 Plastoquinol-9 [chloroplast] | several | 1.10.3.9 | ATTul_0_CG10090 and ATTul_0_CG10100 and ATTul_0_CG10590 and ATTul_0_CG10670 and ATTul_0_CG10850 and ATTul_0_1G42870 and ATTul_0_1G60580 and ATTul_0_1G71310 and ATTul_0_2G14110 and ATTul_0_2G29660 and ATTul_0_2G29840 and ATTul_0_3G30210 and ATTul_0_3G45920 and ATTul_0_4G15100 and AtCg00070 and AtCg00080 and AtCg00220 and AtCg00300 and AtCg00550 and AtCg00560 and AtCg00570 and AtCg00580 and AtCg00690 and AtCg00700 | -
photosystem II | 2 H2O, water [chloroplast] + 4 H+, proton [chloroplast] + 4 Photon [chloroplast] + 2 Plastoquinone-9 [chloroplast] + 0.00585607 prot_G00237 [chloroplast] + 0.0043989 prot_G00266 [chloroplast] + 0.00847227 prot_G00352 [chloroplast] + 0.00840804 prot_G00479 [chloroplast] + 0.00411388 prot_G00580 [chloroplast] + 0.00354605 prot_G00643 [chloroplast] + 0.00334461 prot_G00708 [chloroplast] + 0.0106049 prot_G00787 [chloroplast] + 0.00747528 prot_G00957 [chloroplast] + 0.0254697 prot_G01577 [chloroplast] + 0.0118793 prot_G01579 [chloroplast] + 0.011988 prot_G01631 [chloroplast] + 0.0033811 prot_G01646 [chloroplast] + 0.00878283 prot_G01652 [chloroplast] + 0.00342562 prot_P56779 [chloroplast] + 0.00150243 prot_P56781 [chloroplast] + 0.0025454 prot_P56782 [chloroplast] + 0.00239724 prot_P56790 [chloroplast] + 0.00163125 prot_P60129 [chloroplast] + 0.00139477 prot_P61839 [chloroplast] + 0.00161446 prot_P62095 [chloroplast] + 0.00152104 prot_P62100 [chloroplast] + 0.00138054 prot_P62109 [chloroplast] + 0.00172321 prot_P62113 [chloroplast] → O2, oxygen [chloroplast] + 4 H+, proton [thylakoidLumen] + 2 Plastoquinol-9 [chloroplast] | several | 1.10.3.9 | ATTul_0_CG10090 and ATTul_0_CG10180 and ATTul_0_CG10500 and ATTul_0_CG10670 and ATTul_0_CG10850 and ATTul_0_1G42870 and ATTul_0_1G60580 and ATTul_0_1G71310 and ATTul_0_2G14110 and ATTul_0_2G29660 and ATTul_0_2G29840 and ATTul_0_3G30210 and ATTul_0_3G45920 and ATTul_0_4G15100 and AtCg00070 and AtCg00080 and AtCg00220 and AtCg00300 and AtCg00550 and AtCg00560 and AtCg00570 and AtCg00580 and AtCg00690 and AtCg00700 | -
photosystem II | 2 H2O, water [chloroplast] + 4 H+, proton [chloroplast] + 4 Photon [chloroplast] + 2 Plastoquinone-9 [chloroplast] + 0.00585607 prot_G00237 [chloroplast] + 0.0043989 prot_G00266 [chloroplast] + 0.00847227 prot_G00352 [chloroplast] + 0.00840804 prot_G00479 [chloroplast] + 0.00411388 prot_G00580 [chloroplast] + 0.00354605 prot_G00643 [chloroplast] + 0.00334461 prot_G00708 [chloroplast] + 0.00721216 prot_G01189 [chloroplast] + 0.0106338 prot_G01275 [chloroplast] + 0.0254697 prot_G01604 [chloroplast] + 0.011988 prot_G01631 [chloroplast] + 0.0033811 prot_G01646 [chloroplast] + 0.0170967 prot_G01648 [chloroplast] + 0.0118793 prot_G01658 [chloroplast] + 0.00342562 prot_P56779 [chloroplast] + 0.00150243 prot_P56781 [chloroplast] + 0.0025454 prot_P56782 [chloroplast] + 0.00239724 prot_P56790 [chloroplast] + 0.00163125 prot_P60129 [chloroplast] + 0.00139477 prot_P61839 [chloroplast] + 0.00161446 prot_P62095 [chloroplast] + 0.00152104 prot_P62100 [chloroplast] + 0.00138054 prot_P62109 [chloroplast] + 0.00172321 prot_P62113 [chloroplast] → O2, oxygen [chloroplast] + 4 H+, proton [thylakoidLumen] + 2 Plastoquinol-9 [chloroplast] | several | 1.10.3.9 | ATTul_0_CG10040 and ATTul_0_CG10090 and ATTul_0_CG10360 and ATTul_0_CG10590 and ATTul_0_CG10670 and ATTul_0_1G42870 and ATTul_0_1G60580 and ATTul_0_1G71310 and ATTul_0_2G14110 and ATTul_0_2G29660 and ATTul_0_2G29840 and ATTul_0_3G30210 and ATTul_0_4G28750 and ATTul_0_5G64820 and AtCg00070 and AtCg00080 and AtCg00220 and AtCg00300 and AtCg00550 and AtCg00560 and AtCg00570 and AtCg00580 and AtCg00690 and AtCg00700 | -
photosystem II | 2 H2O, water [chloroplast] + 4 H+, proton [chloroplast] + 4 Photon [chloroplast] + 2 Plastoquinone-9 [chloroplast] + 0.00585607 prot_G00237 [chloroplast] + 0.0043989 prot_G00266 [chloroplast] + 0.00847227 prot_G00352 [chloroplast] + 0.00840804 prot_G00479 [chloroplast] + 0.00411388 prot_G00580 [chloroplast] + 0.00354605 prot_G00643 [chloroplast] + 0.00334461 prot_G00708 [chloroplast] + 0.0106049 prot_G00787 [chloroplast] + 0.00747528 prot_G00957 [chloroplast] + 0.0118793 prot_G01579 [chloroplast] + 0.0033811 prot_G01591 [chloroplast] + 0.011988 prot_G01631 [chloroplast] + 0.0115804 prot_G01647 [chloroplast] + 0.0170967 prot_G01648 [chloroplast] + 0.00342562 prot_P56779 [chloroplast] + 0.00150243 prot_P56781 [chloroplast] + 0.0025454 prot_P56782 [chloroplast] + 0.00239724 prot_P56790 [chloroplast] + 0.00163125 prot_P60129 [chloroplast] + 0.00139477 prot_P61839 [chloroplast] + 0.00161446 prot_P62095 [chloroplast] + 0.00152104 prot_P62100 [chloroplast] + 0.00138054 prot_P62109 [chloroplast] + 0.00172321 prot_P62113 [chloroplast] → O2, oxygen [chloroplast] + 4 H+, proton [thylakoidLumen] + 2 Plastoquinol-9 [chloroplast] | several | 1.10.3.9 | ATTul_0_CG10090 and ATTul_0_CG10100 and ATTul_0_CG10590 and ATTul_0_CG10600 and ATTul_0_CG10850 and ATTul_0_1G42870 and ATTul_0_1G60580 and ATTul_0_1G71310 and ATTul_0_2G14110 and ATTul_0_2G29660 and ATTul_0_2G29840 and ATTul_0_3G30210 and ATTul_0_3G45920 and ATTul_0_4G15100 and AtCg00070 and AtCg00080 and AtCg00220 and AtCg00300 and AtCg00550 and AtCg00560 and AtCg00570 and AtCg00580 and AtCg00690 and AtCg00700 | -
photosystem II | 2 H2O, water [chloroplast] + 4 H+, proton [chloroplast] + 4 Photon [chloroplast] + 2 Plastoquinone-9 [chloroplast] + 0.00585607 prot_G00237 [chloroplast] + 0.0043989 prot_G00266 [chloroplast] + 0.00847227 prot_G00352 [chloroplast] + 0.00840804 prot_G00479 [chloroplast] + 0.00411388 prot_G00580 [chloroplast] + 0.00354605 prot_G00643 [chloroplast] + 0.00334461 prot_G00708 [chloroplast] + 0.0106049 prot_G00787 [chloroplast] + 0.00747528 prot_G00957 [chloroplast] + 0.0254697 prot_G01577 [chloroplast] + 0.0118793 prot_G01579 [chloroplast] + 0.0033811 prot_G01591 [chloroplast] + 0.011988 prot_G01631 [chloroplast] + 0.00878283 prot_G01652 [chloroplast] + 0.00342562 prot_P56779 [chloroplast] + 0.00150243 prot_P56781 [chloroplast] + 0.0025454 prot_P56782 [chloroplast] + 0.00239724 prot_P56790 [chloroplast] + 0.00163125 prot_P60129 [chloroplast] + 0.00139477 prot_P61839 [chloroplast] + 0.00161446 prot_P62095 [chloroplast] + 0.00152104 prot_P62100 [chloroplast] + 0.00138054 prot_P62109 [chloroplast] + 0.00172321 prot_P62113 [chloroplast] → O2, oxygen [chloroplast] + 4 H+, proton [thylakoidLumen] + 2 Plastoquinol-9 [chloroplast] | several | 1.10.3.9 | ATTul_0_CG10090 and ATTul_0_CG10180 and ATTul_0_CG10500 and ATTul_0_CG10600 and ATTul_0_CG10850 and ATTul_0_1G42870 and ATTul_0_1G60580 and ATTul_0_1G71310 and ATTul_0_2G14110 and ATTul_0_2G29660 and ATTul_0_2G29840 and ATTul_0_3G30210 and ATTul_0_3G45920 and ATTul_0_4G15100 and AtCg00070 and AtCg00080 and AtCg00220 and AtCg00300 and AtCg00550 and AtCg00560 and AtCg00570 and AtCg00580 and AtCg00690 and AtCg00700 | -
photosystem II | 2 H2O, water [chloroplast] + 4 H+, proton [chloroplast] + 4 Photon [chloroplast] + 2 Plastoquinone-9 [chloroplast] + 0.00585607 prot_G00237 [chloroplast] + 0.0043989 prot_G00266 [chloroplast] + 0.00847227 prot_G00352 [chloroplast] + 0.00840804 prot_G00479 [chloroplast] + 0.00411388 prot_G00580 [chloroplast] + 0.00354605 prot_G00643 [chloroplast] + 0.00334461 prot_G00708 [chloroplast] + 0.0106049 prot_G00787 [chloroplast] + 0.00747528 prot_G00957 [chloroplast] + 0.0118793 prot_G01579 [chloroplast] + 0.011988 prot_G01631 [chloroplast] + 0.0033811 prot_G01646 [chloroplast] + 0.0115804 prot_G01647 [chloroplast] + 0.00878283 prot_G01652 [chloroplast] + 0.00342562 prot_P56779 [chloroplast] + 0.00150243 prot_P56781 [chloroplast] + 0.0025454 prot_P56782 [chloroplast] + 0.00239724 prot_P56790 [chloroplast] + 0.00163125 prot_P60129 [chloroplast] + 0.00139477 prot_P61839 [chloroplast] + 0.00161446 prot_P62095 [chloroplast] + 0.00152104 prot_P62100 [chloroplast] + 0.00138054 prot_P62109 [chloroplast] + 0.00172321 prot_P62113 [chloroplast] → O2, oxygen [chloroplast] + 4 H+, proton [thylakoidLumen] + 2 Plastoquinol-9 [chloroplast] | several | 1.10.3.9 | ATTul_0_CG10090 and ATTul_0_CG10100 and ATTul_0_CG10500 and ATTul_0_CG10670 and ATTul_0_CG10850 and ATTul_0_1G42870 and ATTul_0_1G60580 and ATTul_0_1G71310 and ATTul_0_2G14110 and ATTul_0_2G29660 and ATTul_0_2G29840 and ATTul_0_3G30210 and ATTul_0_3G45920 and ATTul_0_4G15100 and AtCg00070 and AtCg00080 and AtCg00220 and AtCg00300 and AtCg00550 and AtCg00560 and AtCg00570 and AtCg00580 and AtCg00690 and AtCg00700 | -